Organism: Saccharomyces cerevisiae
Category: Metabolic

## Description
The biosynthesis of cardiolipin (CL) begins in the endoplasmic reticulum. Glycerone phosphate interacts with an NADPH resulting in the release of NADP and glycerol 3-phosphate. Glycerol 3-phosphate reacts with glycerol-3-phosphate O-acyltransferase resulting in the release of 1-acyl-sn-glycerol 3-phosphate (lysophosphatidic acid or LysoPA). The resulting compound reacts with an acyl-CoA via lysophosphatidate acyltransferase, resulting in the release of a phosphatidic acid (PA or 1,2-diacyl-sn-glycerol 3-phosphate). Phosphatidic acid is transported to the mitochondrial outer membrane. Once in, it gets transported into the mitochondrial inner membrane. The phosphatidic acid reacts with cytidine triphosphate through a phosphatidate cytidyltransferase resulting in the release of a CDP-diacylglycerol (CDP-DG). The resulting compound reacts with a glycerol 3-phosphate through a CDP-diacylglycerol-glycerol-3-phosphate 3-phosphatidyltransferase resulting in the release of cytidine monophosphate and phosphatidylglycerophosphate (PGP). PGP reacts with phosphatidylglycerophosphatase GEP4 resulting in the release of phosphatidylglycerol (PG). PG reacts with a CDP-DG through a cardiolipin synthase resulting in the release of CL and cytidine monophosphate. Cardiolipin remodelling begins with the removal of an acyl chain to form 1-monolysocardiolipin (1-MLCL) via the lipase Cld1p. This is followed by the enzyme Taz1p transferring an acyl chain from a phospholipid (e.g. phosphatidylcholine) to reform cardiolipin.

## Steps
1. Hydrogen Ion + Glycerone phosphate + NADPH => NADP + Glycerol 3-phosphate
2. (2E)-Hexadecenoyl-CoA + Glycerol 3-phosphate => Coenzyme A + 1-palmitoylglycerol 3-phosphate; catalyst: Glycerol-3-phosphate O-acyltransferase (GPT2, SCT1)
3. Palmityl-CoA + 1-palmitoylglycerol 3-phosphate => Coenzyme A + PA(14:0/15:0); catalyst: oleoyl-CoA: lysophosphatidate acyltransferase (LOA1, ALE1, TGL4, SLC1, TGL5)
4. Transport: PA(14:0/15:0) [Mitochondrial Outer Membrane] => PA(14:0/15:0) [Inner Membrane]; transporter: Ups1/Mdm35p heterodimer (UPS1, MDM35)
5. Transport: PA(14:0/15:0) [Endoplasmic Reticulum] => PA(14:0/15:0) [Mitochondrial Outer Membrane]; transporter: ERMES COMPLEX (MMM1, MDM12, MDM10, MDM34)
6. Cytidine triphosphate + PA(14:0/15:0) + Hydrogen Ion => CDP-DG(14:0/15:0) + Pyrophosphate; catalyst: Phosphatidate cytidylyltransferase (CDS1, TAM41); EC 2.7.7.41
7. CDP-DG(14:0/15:0) + Glycerol 3-phosphate => Cytidine monophosphate + Hydrogen Ion + PGP(14:0/15:0); catalyst: CDP-diacylglycerol--glycerol-3-phosphate 3-phosphatidyltransferase (PGS1); EC 2.7.8.5
8. Water + PGP(14:0/15:0) => PG(14:0/15:0) + Phosphate; catalyst: Phosphatidylglycerophosphatase GEP4, mitochondrial (GEP4); EC 3.1.3.27
9. PG(14:0/15:0) + CDP-DG(18:1(9Z)/25:0) => Cytidine monophosphate + Hydrogen Ion + CL(14:0/15:0/18:1(9Z)/25:0); catalyst: Cardiolipin synthase (CMP-forming) (CRD1); EC 2.7.8.41
10. CL(14:0/15:0/18:1(9Z)/25:0) => CL(14:0/15:0/18:1(9Z)/25:0) (the change is not specified)
11. CL(14:0/15:0/18:1(9Z)/25:0) => 1-MLCL(0:0/16:0/16:0/16:0); catalyst: lipase Cldp1 (CENPK1137D_3078)
12. 1-MLCL(0:0/16:0/16:0/16:0) => 2-MLCL(16:0/16:0/16:0/0:0)
13. 2-MLCL(16:0/16:0/16:0/0:0) => 2-MLCL(16:0/16:0/16:0/0:0) (the change is not specified)
14. 2-MLCL(16:0/16:0/16:0/0:0) => CL(14:0/15:0/18:1(9Z)/25:0); catalyst: transacylase Taz1p (CENPK1137D_1833)

## Proteins
Glycerol-3-phosphate O-acyltransferase 2 (GPT2, P36148); Glycerol-3-phosphate O-acyltransferase 1 (SCT1, P32784); acyl-CoA:lyso-phospholipid acyltransferase (ALE1, Q08548); Probable 1-acyl-sn-glycerol-3-phosphate acyltransferase (SLC1, P33333); Lipase 4 (TGL4, P36165); Lysophosphatidic acid:oleoyl-CoA acyltransferase 1 (LOA1, Q06508); Lipase 5 (TGL5, Q12043); CDP-diacylglycerol--glycerol-3-phosphate 3-phosphatidyltransferase (PGS1, P25578); Phosphatidate cytidylyltransferase, mitochondrial (TAM41, P53230); Phosphatidylglycerophosphatase GEP4, mitochondrial (GEP4, P38812); Protein UPS1, mitochondrial (UPS1, Q05776); Mitochondrial distribution and morphology protein 34 (MDM34, P53083); Phosphatidate cytidylyltransferase (CDS1, P38221); Mitochondrial distribution and morphology protein 35 (MDM35, O60200); Maintenance of mitochondrial morphology protein 1 (MMM1, P41800); Mitochondrial distribution and morphology protein 10 (MDM10, P18409); Mitochondrial distribution and morphology protein 12 (MDM12, Q92328); Cardiolipin synthase (CMP-forming) (CRD1, Q07560); lipase Cldp1 (CENPK1137D_3078, N1P9W4); transacylase Taz1p (CENPK1137D_1833, N1NWI7)

## Metabolites
(2E)-Hexadecenoyl-CoA; 1-MLCL(0:0/16:0/16:0/16:0); 1-palmitoylglycerol 3-phosphate; 2-MLCL(16:0/16:0/16:0/0:0); CDP-DG(14:0/15:0); CDP-DG(18:1(9Z)/25:0); CL(14:0/15:0/18:1(9Z)/25:0); Coenzyme A; Cytidine monophosphate; Cytidine triphosphate; Glycerol 3-phosphate; Glycerone phosphate; Hydrogen Ion; NADP; NADPH; PA(14:0/15:0); PG(14:0/15:0); PGP(14:0/15:0); Palmityl-CoA; Phosphate; Pyrophosphate; Water

Pathway: Cardiolipin Biosynthesis CL(14:0/15:0/18:1(9Z)/25:0) (SMP0007914, PW008772)